Cardiolipin Biosynthesis CL(i-12:0/i-12:0/i-13:0/i-14:0) (SMP0051196, PW052104)

Organism: Homo sapiens
Category: Disease

Reactions
1. NADH + Dihydroxyacetone phosphate + Hydrogen Ion => NAD + Glycerol 3-phosphate; enzyme: Glycerol-3-phosphate dehydrogenase [NAD(+)], cytoplasmic (GPD1)
2. Isododecanoyl-CoA + Glycerol 3-phosphate => Coenzyme A + LPA(i-12:0/0:0); enzyme: Glycerol-3-phosphate acyltransferase 1, mitochondrial (GPAM)
3. LPA(i-12:0/0:0) + Isododecanoyl-CoA => Coenzyme A + PA(i-12:0/i-12:0); enzyme: 1-acyl-sn-glycerol-3-phosphate acyltransferase epsilon (AGPAT5)
4. PA(i-12:0/i-12:0) + Cytidine triphosphate => Pyrophosphate + CDP-DG(i-12:0/i-12:0); enzyme: Phosphatidate cytidylyltransferase 2 (CDS2); EC 2.7.7.41
5. CDP-DG(i-12:0/i-12:0) + Glycerol 3-phosphate => Cytidine monophosphate + PGP(i-12:0/i-12:0); enzyme: CDP-diacylglycerol--glycerol-3-phosphate 3-phosphatidyltransferase, mitochondrial (PGS1); EC 2.7.8.5
6. Water + PGP(i-12:0/i-12:0) => PG(i-12:0/i-12:0) + Phosphate; enzyme: Phosphatidylglycerophosphatase and protein-tyrosine phosphatase 1 (PTPMT1)
7. PG(i-12:0/i-12:0) + CDP-DG(i-13:0/i-14:0) => Cytidine monophosphate + CL(i-12:0/i-12:0/i-13:0/i-14:0); enzyme: Cardiolipin synthase (CRLS1)

Linked pathways
Glycolysis via Dihydroxyacetone phosphate

Proteins
Phosphatidate cytidylyltransferase 2 (CDS2, O95674); Cardiolipin synthase (CRLS1, Q9UJA2); CDP-diacylglycerol--glycerol-3-phosphate 3-phosphatidyltransferase, mitochondrial (PGS1, Q32NB8); Glycerol-3-phosphate acyltransferase 1, mitochondrial (GPAM, Q9HCL2); Glycerol-3-phosphate dehydrogenase [NAD(+)], cytoplasmic (GPD1, P21695); Phosphatidylglycerophosphatase and protein-tyrosine phosphatase 1 (PTPMT1, Q8WUK0); 1-acyl-sn-glycerol-3-phosphate acyltransferase epsilon (AGPAT5, Q9NUQ2)

Metabolites
CDP-DG(i-12:0/i-12:0); CDP-DG(i-13:0/i-14:0); CL(i-12:0/i-12:0/i-13:0/i-14:0); Coenzyme A; Cytidine monophosphate; Cytidine triphosphate; Dihydroxyacetone phosphate; Glycerol 3-phosphate; Hydrogen Ion; Isododecanoyl-CoA; LPA(i-12:0/0:0); NAD; NADH; PA(i-12:0/i-12:0); PG(i-12:0/i-12:0); PGP(i-12:0/i-12:0); Phosphate; Pyrophosphate; Water

Summary
Cardiolipin (CL) is an important component of the inner mitochondrial membrane where it constitutes about 20% of the total lipid composition. It is essential for the optimal function of numerous enzymes that are involved in mitochondrial energy metabolism. (Wikipedia) Cardiolipin biosynthesis occurs mainly in the mitochondria, but there also exists an alternative synthesis route for CDP-diacylglycerol that takes place in the endoplasmic reticulum. This second route may supplement this pathway. All membrane-localized enzymes are coloured dark green in the image. First, dihydroxyacetone phosphate (or glycerone phosphate) from glycolysis is used by the cytosolic enzyme glycerol-3-phosphate dehydrogenase [NAD(+)] to synthesize sn-glycerol 3-phosphate. Second, the mitochondrial outer membrane enzyme glycerol-3-phosphate acyltransferase esterifies an acyl-group to the sn-1 position of sn-glycerol 3-phosphate to form 1-acyl-sn-glycerol 3-phosphate (lysophosphatidic acid or LPA). Third, the enzyme 1-acyl-sn-glycerol-3-phosphate acyltransferase converts LPA into phosphatidic acid (PA or 1,2-diacyl-sn-glycerol 3-phosphate) by esterifying an acyl-group to the sn-2 position of the glycerol backbone. PA is then transferred to the inner mitochondrial membrane to continue cardiolipin synthesis. Fourth, magnesium-dependent phosphatidate cytidylyltransferase catalyzes the conversion of PA into CDP-diacylglycerol. Fifth, CDP-diacylglycerol--glycerol-3-phosphate 3-phosphatidyltransferase synthesizes phosphatidylglycerophosphate (PGP). Sixth, phosphatidylglycerophosphatase and protein-tyrosine phosphatase dephosphorylates PGP to form phosphatidylglycerol (PG). Last, cardiolipin synthase catalyzes the synthesis of cardiolipin by transferring a phosphatidyl group from a second CDP-diacylglycerol to PG. It requires a divalent metal cation cofactor. Newly synthesized cardiolipins undergo remodeling, a process carried out by the enzyme tafazzin. A mutated tafazzin gene disrupts this post-synthetic remodeling and causes Barth syndrome (BTHS), an X-linked human disease (PMID: 16973164). BTHS patients seem to lack acyl specificity and consequently, many potential cardiolipin species can exist (PMID: 16226238).

References
PMID 16678169, PMID 21173190, PMID 22409430, PMID 18238778, PMID 16460752, PMID 24549054, PMID 7772607, PMID 14702039, PMID 17974005